Fatty acid biosynthesis in Homo sapiens
Subsystem of blankName (saracardoso/Metabolic_Models), a genome-scale metabolic model of Homo sapiens. It holds 62 reactions and 22 genes.

reaction | equation | compartment | EC | gene rule | PMID
MAR00709 | H2O + palmitoyl-CoA → CoA + H+ + palmitate | peroxisome | 3.1.2.2, 3.1.2.22 | ACOT7 or ACOT2 or PPT1 or BAAT or ACOT4 or ACOT1 or ACOT6 or PPT2 or EGFL8 | 10092594, 6151837 Closed in the default model.
MAR02172 | dodecanoyl-[ACP] + H2O → [ACP] + H+ + lauric acid | cytosol | 3.1.2.14, 3.1.2.21 | OLAH or FASN | - Closed in the default model.
MAR02150 | [ACP] + acetyl-CoA → acetyl-[ACP] + CoA | cytosol | 2.3.1.85 | FASN | 11750882, 4452359, 6137188, 7567999, 7834997, 8962082 Closed in the default model.
MAR02151 | [ACP] + malonyl-CoA → CoA + malonyl-[ACP] | cytosol | 2.3.1.85, 2.3.1.39 | MCAT or FASN | 11750882, 12882974, 4452359, 6137188, 7567999, 7834997, 8962082 Closed in the default model.
MAR02322: 3-Oxoacyl-Acp Synthase, Mitochondrial Polyunsaturated Fatty Acid Biosynthesis | H+ + hexadecanoyl-[ACP] + malonyl-[ACP] → [ACP] + CO2 + 3-Oxostearoyl-ACP | cytosol | 2.3.1.85 | OXSM | 11750882, 4452359, 6137188, 7567999, 7834997, 8962082 Closed in the default model.
MAR02323: Fatty Acid Synthase Polyunsaturated Fatty Acid Biosynthesis | H+ + NADPH + 3-Oxostearoyl-ACP → NADP+ + 3-Hydroxystearoyl-ACP | cytosol | 2.3.1.85 | FASN | 11750882, 4452359, 6137188, 7567999, 7834997, 8962082 Closed in the default model.
MAR02325: Fatty Acid Synthase Polyunsaturated Fatty Acid Biosynthesis | 3-Hydroxystearoyl-ACP → H2O + (2E)-Octadecenoyl-ACP | cytosol | 2.3.1.85 | FASN | 7567999 Closed in the default model.
MAR02327: Fatty Acid Synthase Polyunsaturated Fatty Acid Biosynthesis | H+ + NADPH + (2E)-Octadecenoyl-ACP → NADP+ + Stearoyl-ACP | cytosol | 2.3.1.85 | FASN | 7567999 Closed in the default model.
MAR02329: Oleoyl-Acp Hydrolase | H2O + Stearoyl-ACP → [ACP] + H+ + stearate | cytosol | 2.3.1.85 | OLAH | 7567999 Closed in the default model.
MAR02177 | H2O + tetradecanoyl-[ACP] → [ACP] + H+ + myristic acid | cytosol | 3.1.2.14, 2.3.1.85 | OLAH or FASN | - Closed in the default model.
MAR02182 | H2O + hexadecanoyl-[ACP] → [ACP] + H+ + palmitate | cytosol | 3.1.2.14, 2.3.1.85 | OLAH or FASN | 7567999 Closed in the default model.
MAR11305: Fas180 | 3 H+ + malonyl-CoA + 2 NADPH + palmitate → CO2 + CoA + H2O + 2 NADP+ + stearate | cytosol | 2.7.1.91 | - | 22041191 Closed in the default model.
MAR02248 | H2O + tridecanoyl-[ACP] → [ACP] + H+ + tridecylic acid | cytosol | 3.1.2.14, 2.3.1.85 | OLAH or FASN | - Closed in the default model.
MAR02253 | H2O + pentadecanoyl-[ACP] → [ACP] + H+ + pentadecylic acid | cytosol | 3.1.2.14, 2.3.1.85 | OLAH or FASN | - Closed in the default model.
MAR02258 | H2O + heptadecanoyl-[ACP] → [ACP] + H+ + margaric acid | cytosol | 3.1.2.14, 2.3.1.85 | OLAH or FASN | - Closed in the default model.
MAR00145: Fatty Acyl Coenzyme A Desaturase (N-C18:2CoA -> N-C18:3CoA) | H+ + linolenoyl-CoA + NADH + O2 → (6Z,9Z,12Z,15Z)-octadecatetraenoyl-CoA + 2 H2O + NAD+ | cytosol | 1.14.19.1 | FADS2 | - Closed in the default model.
MAR00745: Fatty-Acyl Coenzyme A Elongation (N-C20:4CoA) | (6Z,9Z,12Z,15Z)-octadecatetraenoyl-CoA + 5 H+ + malonyl-CoA + 4 NADPH + O2 → (8Z,11Z,14Z,17Z)-eicosatetraenoyl-CoA + CO2 + CoA + 3 H2O + 4 NADP+ | cytosol | 2.3.1.86 | ELOVL5 or ELOVL4 or ELOVL6 or ELOVL2 | 11138005, 15189125 Closed in the default model.
MAR00186: Fatty Acyl Coenzyme A Desaturase (N-C20:4CoA -> N-C20:5CoA) | (8Z,11Z,14Z,17Z)-eicosatetraenoyl-CoA + H+ + NADH + O2 → (5Z,8Z,11Z,14Z,17Z)-eicosapentaenoyl-CoA + 2 H2O + NAD+ | cytosol | 1.14.19.1 | FADS1 | - Closed in the default model.
MAR00749: Fatty-Acyl Coenzyme A Elongation (N-C20:5CoA) | (5Z,8Z,11Z,14Z,17Z)-eicosapentaenoyl-CoA + 5 H+ + malonyl-CoA + 4 NADPH + O2 → (7Z,10Z,13Z,16Z,19Z)-docosapentaenoyl-CoA + CO2 + CoA + 3 H2O + 4 NADP+ | cytosol | 2.3.1.86 | ELOVL5 or ELOVL4 or ELOVL6 or ELOVL2 | 11138005, 15189125 Closed in the default model.
MAR00152: Fatty Acyl Coenzyme A Desaturase (N-C18:2CoA -> N-C18:3CoA) | H+ + linoleoyl-CoA + NADH + O2 → gamma-linolenoyl-CoA + 2 H2O + NAD+ | cytosol | 1.14.99.25 | FADS2 or FADS1 | - Closed in the default model.
MAR00743: Fatty-Acyl Coenzyme A Elongation (N-C18:3CoA) | gamma-linolenoyl-CoA + 5 H+ + malonyl-CoA + 4 NADPH + O2 → CO2 + CoA + dihomo-gamma-linolenoyl-CoA + 3 H2O + 4 NADP+ | cytosol | 2.3.1.86 | ELOVL5 or ELOVL4 or ELOVL6 or ELOVL2 | 11138005, 15189125 Closed in the default model.
MAR00181: Fatty Acyl Coenzyme A Desaturase (N-C20:3CoA -> N-C20:4CoA) | dihomo-gamma-linolenoyl-CoA + H+ + NADH + O2 → arachidonyl-CoA + 2 H2O + NAD+ | cytosol | 1.14.19.1 | FADS1 | - Closed in the default model.
MAR00747: Fatty-Acyl Coenzyme A Elongation (N-C20:4CoA) | arachidonyl-CoA + 5 H+ + malonyl-CoA + 4 NADPH + O2 → (7Z,10Z,13Z,16Z)-docosatetraenoyl-CoA + CO2 + CoA + 3 H2O + 4 NADP+ | cytosol | 2.3.1.86 | ELOVL5 or ELOVL4 or ELOVL6 or ELOVL2 | 11138005, 15189125 Closed in the default model.
MAR00205: Fatty Acyl Coenzyme A Desaturase (N-C22:4CoA -> N-C22:5CoA) | H+ + NADH + O2 + (7Z,10Z,13Z,16Z)-docosatetraenoyl-CoA → (4Z,7Z,10Z,13Z,16Z)-docosapentaenoyl-CoA + 2 H2O + NAD+ | peroxisome | 1.14.19.1 | - | - Closed in the default model.
MAR00218: Fatty Acyl Coenzyme A Desaturase (N-C22:5CoA -> N-C22:6CoA) | H+ + NADH + O2 + (7Z,10Z,13Z,16Z,19Z)-docosapentaenoyl-CoA → (4Z,7Z,10Z,13Z,16Z,19Z)-docosahexaenoyl-CoA + 2 H2O + NAD+ | peroxisome | 1.14.19.1 | - | -
MAR01036: Fatty Acyl Coenzyme A Synthase (N-C8:0CoA), Lumped Reaction | acetyl-CoA + 9 H+ + 3 malonyl-CoA + 6 NADPH → 3 CO2 + 3 CoA + 3 H2O + 6 NADP+ + octanoyl-CoA | cytosol | 2.3.1.86 | FASN | 11756679, 15507492, 2669958 Closed in the default model.
MAR01012: Fatty Acyl Coenzyme A Synthase (N-C10:0CoA) | 3 H+ + malonyl-CoA + 2 NADPH + octanoyl-CoA → CO2 + CoA + decanoyl-CoA + H2O + 2 NADP+ | cytosol | 2.3.1.86 | - | 11756679, 15507492, 2669958 Closed in the default model.
MAR01019: Fatty-Acyl Coenzyme A Synthase (N-C12:0CoA) | decanoyl-CoA + 3 H+ + malonyl-CoA + 2 NADPH → CO2 + CoA + H2O + lauroyl-CoA + 2 NADP+ | cytosol | 2.3.1.86 | - | 11756679, 15507492 Closed in the default model.
MAR01024: Fatty-Acyl Coenzyme A Synthase (N-C14:0CoA) | 3 H+ + lauroyl-CoA + malonyl-CoA + 2 NADPH → CO2 + CoA + H2O + myristoyl-CoA + 2 NADP+ | cytosol | 2.3.1.86 | - | 11756679, 15507492, 2669958 Closed in the default model.
MAR01031: Fatty-Acyl Coenzyme A Synthase (N-C16:0CoA) | 3 H+ + malonyl-CoA + myristoyl-CoA + 2 NADPH → CO2 + CoA + H2O + 2 NADP+ + palmitoyl-CoA | cytosol | 2.3.1.86 | - | 11756679, 15507492, 2669958 Closed in the default model.
MAR00144: Palmitoyl Coenzyme A Desaturase (N-C16:0CoA -> N-C16:1CoA) | H+ + NADH + O2 + palmitoyl-CoA → 2 H2O + NAD+ + palmitoleoyl-CoA | cytosol | 1.14.19.1 | SCD | 14967823 Closed in the default model.
MAR03618: RE3241C | H+ + malonyl-CoA + palmitoleoyl-CoA → CO2 + CoA + 3-Oxo-Cis-9-Octadecenoyl Coenzyme A | cytosol | 2.3.1.16 | ELOVL5 or ELOVL4 or ELOVL6 or ELOVL2 | 10970790 Closed in the default model.
MAR03620: RE3242C | H+ + NADPH + 3-Oxo-Cis-9-Octadecenoyl Coenzyme A → NADP+ + 3(S)-Hydroxy-Cis-9-Octadecenoyl Coenzyme A | cytosol | 2.3.1.16 | - | 10970790 Closed in the default model.
MAR03623: RE3243C | 3(S)-Hydroxy-Cis-9-Octadecenoyl Coenzyme A → H2O + Trans,Cis-2,9-Octadecadienoyl Coenzyme A | cytosol | 4.2.1.17 | - | 10970790, 11567032, 2114179 Closed in the default model.
MAR03745: RE3244C | H+ + NADPH + Trans,Cis-2,9-Octadecadienoyl Coenzyme A → NADP+ + oleoyl-CoA | cytosol | 5.1.99.4 | - | 10970790 Closed in the default model.
MAR00149: Fatty Acyl Coenzyme A Desaturase (N-C18:1CoA -> N-C18:2CoA) | H+ + NADH + O2 + oleoyl-CoA → (6Z,9Z)-octadecadienoyl-CoA + 2 H2O + NAD+ | cytosol | 1.14.99.25 | FADS2 | - Closed in the default model.
MAR01032: Fatty-Acyl Coenzyme A Synthase (N-C18:0CoA) | 3 H+ + malonyl-CoA + 2 NADPH + palmitoyl-CoA → CO2 + CoA + H2O + 2 NADP+ + stearoyl-CoA | cytosol | 2.3.1.86 | - | 11756679, 15507492, 2669958 Closed in the default model.
MAR00146: Stearoyl Coenzyme A Desaturase (N-C18:0CoA -> N-C18:1CoA) | H+ + NADH + O2 + stearoyl-CoA → 2 H2O + NAD+ + oleoyl-CoA | cytosol | 1.14.19.1 | SCD | 14967823 Closed in the default model.
MAR00147: Stearoyl Coenzyme A Desaturase (N-C18:0CoA -> N-C18:1CoA) | H+ + NADH + O2 + stearoyl-CoA → 2 H2O + NAD+ + 11-Octadecenoyl Coenzyme A | cytosol | 1.14.19.1 | SCD | 14967823
MAR00150: Fatty Acyl Coenzyme A Desaturase (N-C18:1CoA -> N-C18:2CoA) | H+ + NADH + O2 + 11-Octadecenoyl Coenzyme A → (6Z,9Z)-octadecadienoyl-CoA + 2 H2O + NAD+ | cytosol | 1.14.19.1 | FADS2 | - Closed in the default model.
MAR00148: Stearoyl Coenzyme A Desaturase (N-C18:0CoA -> N-C18:1CoA) | H+ + NADH + O2 + stearoyl-CoA → (2E)-octadecenoyl-CoA + 2 H2O + NAD+ | cytosol | 1.14.19.1 | SCD | 14967823 Closed in the default model.
MAR00151: Fatty Acyl Coenzyme A Desaturase (N-C18:1CoA -> N-C18:2CoA) | (2E)-octadecenoyl-CoA + H+ + NADH + O2 → (6Z,9Z)-octadecadienoyl-CoA + 2 H2O + NAD+ | cytosol | 1.14.99.25 | FADS2 | - Closed in the default model.
MAR09938: Desaturation of Myristic Acid to 9-Tetradecenoic Acid | H+ + myristoyl-CoA + NADH + O2 → 2 H2O + NAD+ + Tetradecenoyl Coenzyme A (N-C14:1) | cytosol | 1.14.19.1 | FADS2 | - Closed in the default model.
MAR01471: B-Ketoacyl Synthetase (Palmitate, N-C16:0) | acetyl-CoA + 20 H+ + 7 malonyl-CoA + 14 NADPH → 7 CO2 + 8 CoA + 6 H2O + 14 NADP+ + palmitate | cytosol | 2.3.1.85 | - | 11756679, 15507492, 2669958 Closed in the default model.
MAR02185: (3R)-3-Hydroxytetradecanoyl-[Acyl-Carrier-Protein]:NADP+ Oxidoreductase Fatty Acid Biosynthesis | HMA + NADP+ → 3-oxotetradecanoyl-[ACP] + H+ + NADPH | cytosol | 2.3.1.85 | FASN | 11750882, 4452359, 6137188, 7567999, 7834997, 8962082 Closed in the default model.
MAR02494: RE0569E | H+ + malonyl-CoA + eicosanoyl-CoA → CO2 + CoA + 3-oxodocosanoyl-CoA | extracellular | - | LOXL2 | 10479480 Closed in the default model.
MAR03619: RE3241R | H+ + malonyl-CoA + palmitoleoyl-CoA → CO2 + CoA + 3-Oxo-Cis-9-Octadecenoyl Coenzyme A | endoplasmic reticulum | 2.3.1.16 | ELOVL5 or ELOVL1 or ELOVL6 or ELOVL2 | 10970790 Closed in the default model.
MAR03621: RE3242R | H+ + NADPH + 3-Oxo-Cis-9-Octadecenoyl Coenzyme A → NADP+ + 3(S)-Hydroxy-Cis-9-Octadecenoyl Coenzyme A | endoplasmic reticulum | 4.2.1.17 | ELOVL1 | 10970790 Closed in the default model.
MAR03624: RE3243R | 3(S)-Hydroxy-Cis-9-Octadecenoyl Coenzyme A → H2O + Trans,Cis-2,9-Octadecadienoyl Coenzyme A | endoplasmic reticulum | 4.2.1.17 | ELOVL1 | 10970790, 11567032, 2114179 Closed in the default model.
MAR03749: RE3244R | H+ + NADPH + Trans,Cis-2,9-Octadecadienoyl Coenzyme A → NADP+ + oleoyl-CoA | endoplasmic reticulum | - | ELOVL1 | 10970790 Closed in the default model.
MAR03604: RE3224R | H+ + malonyl-CoA + oleoyl-CoA → CO2 + CoA + 3-oxo-11-cis-eicosenoyl-CoA | endoplasmic reticulum | - | ELOVL5 or ELOVL1 or ELOVL6 or ELOVL2 | 10970790 Closed in the default model.
MAR03607: RE3227R | H+ + NADPH + 3-oxo-11-cis-eicosenoyl-CoA → NADP+ + 3(S)-hydroxy-11-cis-eicosenoyl-CoA | endoplasmic reticulum | - | ELOVL1 | 10970790 Closed in the default model.
MAR03608: RE3228R | 3(S)-hydroxy-11-cis-eicosenoyl-CoA → H2O + trans,cis-2,11-eicosadienoyl-CoA | endoplasmic reticulum | - | ELOVL1 | 10970790 Closed in the default model.
MAR03609: RE3229R | H+ + NADPH + trans,cis-2,11-eicosadienoyl-CoA → (11Z)-eicosenoyl-CoA + NADP+ | endoplasmic reticulum | - | ELOVL1 | 10970790 Closed in the default model.
MAR03605: RE3225R | (11Z)-eicosenoyl-CoA + H+ + malonyl-CoA → CO2 + CoA + 3-oxo-13cis-docosenoyl-CoA | endoplasmic reticulum | - | ELOVL5 or ELOVL1 or ELOVL6 or ELOVL2 | 10970790 Closed in the default model.
MAR03610: RE3230R | H+ + NADPH + 3-oxo-13cis-docosenoyl-CoA → NADP+ + 3(S)-hydroxy-13-cis-docosenoyl-CoA | endoplasmic reticulum | - | ELOVL1 | 10970790 Closed in the default model.
MAR03611: RE3231R | 3(S)-hydroxy-13-cis-docosenoyl-CoA → H2O + trans,cis-2,13-docosadienoyl-CoA | endoplasmic reticulum | - | ELOVL1 | 10970790 Closed in the default model.
MAR03612: RE3232R | H+ + NADPH + trans,cis-2,13-docosadienoyl-CoA → (13Z)-docosenoyl-CoA + NADP+ | endoplasmic reticulum | - | ELOVL1 | 10970790 Closed in the default model.
MAR03606: RE3226R | (13Z)-docosenoyl-CoA + H+ + malonyl-CoA → CO2 + CoA + 3-oxo-cis-15-tetracosaenoyl-CoA | endoplasmic reticulum | - | ELOVL5 or ELOVL1 or ELOVL6 or ELOVL2 | 10970790 Closed in the default model.
MAR03615: RE3234R | H+ + NADPH + 3-oxo-cis-15-tetracosaenoyl-CoA → NADP+ + 3(S)-hydroxy-cis-15-tetracosaenoyl-CoA | endoplasmic reticulum | 1.1.1.35 | ELOVL1 | 10970790 Closed in the default model.
MAR03616: RE3235R | 3(S)-hydroxy-cis-15-tetracosaenoyl-CoA → H2O + trans,cis-2,15-tetracosadienoyl-CoA | endoplasmic reticulum | 1.1.1.35 | ELOVL1 | 10970790 Closed in the default model.
MAR03617: RE3236R | H+ + NADPH + trans,cis-2,15-tetracosadienoyl-CoA → (15Z)-tetracosenoyl-CoA + NADP+ | endoplasmic reticulum | - | ELOVL1 | 10970790 Closed in the default model.

Genes: ACOT7, ACOT2, PPT1, BAAT, ACOT4, ACOT1, ACOT6, PPT2, EGFL8, FASN, MCAT, OLAH, SCD, FADS2, FADS1, ELOVL5, ELOVL4, ELOVL6, ELOVL2, OXSM, LOXL2, ELOVL1